One subsystem of SRR22360842_bin.8 (ParkinsonLab/Chicken_microbiome), a genome-scale metabolic model of an organism or community that the file does not name: 3 reactions and 1 gene.

1. ATP:pantothenate 4'-phosphotransferase, EC 2.7.1.33
   ATP + Pantetheine → H+ + ADP + Phosphopantetheine  (cytosol)
   Genes: k141_6391_1052_294

2. ATP:pantothenate 4'-phosphotransferase, EC 2.7.1.33
   ATP + N-Pantothenoylcysteine → H+ + ADP + (R)-4'-Phosphopantothenoyl-L-cysteine  (cytosol)
   Genes: k141_6391_1052_294

3. ATP:pantothenate 4'-phosphotransferase, EC 2.7.1.33
   ATP + PAN → H+ + ADP + 4-phosphopantothenate  (cytosol)
   Genes: k141_6391_1052_294

Subsystem: phosphopantothenate biosynthesis I